One subsystem of tmpcompute (MatheusAmorim7/HepatoModel-dFBA), a genome-scale metabolic model of an organism or community that the file does not name: 14 reactions.
The model file names no subsystems; reactions are grouped by the subsystem or pathway that their identifiers have in BiGG, VMH, KEGG or MetaCyc, so a group may be only a fragment of its pathway.

1. Palmitoyl Coenzyme A:Oxygen 2-Oxidoreductase
   Palmitoyl-CoA(m) + Ubiquinone(m) -> (2E)-Hexadecenoyl-CoA(m) + Ubiquinol(m)  (mito)

2. (S)-3-Hydroxyhexadecanoyl-CoA:NAD+ oxidoreductase Fatty acid elongation in mitochondria / Fatty acid metabolism EC:1.1.1.211 EC:1.1.1.35
   NAD+(m) + (S)-3-Hydroxyhexadecanoyl-CoA(m) -> 3-Oxopalmitoyl-CoA(m) + NADH(m)  (mito)

3. Acyl-CoA Oxidase
   Ubiquinone(m) + Myristoyl-CoA(m) -> (2E)-Tetradecenoyl-CoA(m) + Ubiquinol(m)  (mito)

4. (S)-3-Hydroxytetradecanoyl-CoA hydro-lyase Fatty acid elongation in mitochondria / Fatty acid metabolism EC:4.2.1.17
   (2E)-Tetradecenoyl-CoA(m) + H2O(m) -> (S)-3-Hydroxytetradecanoyl-CoA(m)  (mito)

5. Acyl-CoA Oxidase
   Ubiquinone(m) + Lauroyl-CoA(m) -> (2E)-Dodecenoyl-CoA(m) + Ubiquinol(m)  (mito)

6. Acyl-CoA Oxidase
   Ubiquinone(m) + Decanoyl-CoA(m) -> (2E)-Decenoyl-CoA(m) + Ubiquinol(m)  (mito)

7. Acyl-CoA Oxidase
   Ubiquinone(m) + Octanoyl-CoA(m) -> (2E)-Octenoyl-CoA(m) + Ubiquinol(m)  (mito)

8. (S)-Hydroxyoctanoyl Coenzyme A Hydro-Lyase
   (2E)-Octenoyl-CoA(m) + H2O(m) -> (S)-Hydroxyoctanoyl-CoA(m)  (mito)

9. (S)-Hydroxyoctanoyl Coenzyme A:NAD+ Oxidoreductase
   (S)-Hydroxyoctanoyl-CoA(m) + NAD+(m) -> 3-Oxooctanoyl-CoA(m) + NADH(m)  (mito)

10. Hexanoyl Coenzyme A:Acetyl Coenzyme A C-Acyltransferase
   CoA(m) + 3-Oxooctanoyl-CoA(m) -> Hexanoyl-CoA(m) + Acetyl-CoA(m)  (mito)

11. Acyl-CoA Oxidase
   Ubiquinone(m) + Hexanoyl-CoA(m) -> (2E)-Hexenoyl-CoA(m) + Ubiquinol(m)  (mito)

12. (S)-Hydroxyhexanoyl Coenzyme A Hydro-Lyase
   (2E)-Hexenoyl-CoA(m) + H2O(m) -> (S)-Hydroxyhexanoyl-CoA(m)  (mito)

13. (S)-Hydroxyhexanoyl Coenzyme A:NAD+ Oxidoreductase
   (S)-Hydroxyhexanoyl-CoA(m) + NAD+(m) -> 3-Oxohexanoyl-CoA(m) + NADH(m)  (mito)

14. Acetyl Coenzyme A:Acetyl Coenzyme A C-Acetyltransferase
   CoA(m) + 3-Oxohexanoyl-CoA(m) -> Acetyl-CoA(m) + Butyryl-CoA(m)  (mito)

Subsystem: Fatty acid oxidation